Biotin metabolism in Escherichia albertii TW11588
Subsystem of AGORA2 Escherichia albertii TW11588, a genome-scale metabolic model of Escherichia albertii TW11588, version 2.01. It holds 17 reactions and 9 genes.

reaction | equation | compartment | EC | gene rule | PMID
8-amino-7-oxononanoate synthase | L-alanine + proton + Pimeloyl-CoA <=> 8-Amino-7-oxononanoate + Carbon dioxide + Coenzyme A | cytosol | 2.3.1.47 | - | -
adenosylmethionine-8-amino-7-oxononanoate transaminase | 8-Amino-7-oxononanoate + S-Adenosyl-L-methionine <=> S-Adenosyl-4-methylthio-2-oxobutanoate + 7,8-Diaminononanoate | cytosol | 2.6.1.62 | 754333.3.3319.peg | -
dethiobiotin synthase | ATP + Carbon dioxide + 7,8-Diaminononanoate => ADP + Dethiobiotin + 3 proton + hydrogenphosphate | cytosol | 6.3.3.3 | 754333.3.2429.peg or 754333.3.3323.peg | -
Biotin synthase | S-Adenosyl-L-methionine + Dethiobiotin + Sulfur => Biotin + 5-Deoxyadenosine + proton + L-methionine | cytosol | 2.8.1.6 | 754333.3.3320.peg | -
Biotin sulfoxide reductase | d-biotin d-sulfoxide + proton + Nicotinamide adenine dinucleotide - reduced => Biotin + Water + Nicotinamide adenine dinucleotide | cytosol | 1.-.-.- | ESO_RS0104040 | -
Biotin sulfoxide reductase | d-biotin d-sulfoxide + proton + Nicotinamide adenine dinucleotide phosphate - reduced => Biotin + Water + Nicotinamide adenine dinucleotide phosphate | cytosol | 1.-.-.- | ESO_RS0104040 | -
biotin-carboxyl-carrier-protein:carbon-dioxide ligase (ADP-forming) | Holocarboxylase (biotin covalent bound to Lys residue of apoC) + ATP + Bicarbonate => ADP + Carboxybiotin-carboxyl-carrier protein + proton + hydrogenphosphate | cytosol | - | ESO_RS0115430 and unknown gene and ESO_RS0105805 and ESO_RS0105800 | -
Malonyl-CoA methyltransferase BioC | S-Adenosyl-L-methionine + Malonyl-CoA => S-Adenosyl-L-homocysteine + Malonyl-CoA methyl ester | cytosol | 2.1.1.197 | - | -
Malonyl-CoA condensation catalyzed by FabH | proton + Malonyl-[acyl-carrier protein] + Malonyl-CoA methyl ester => 3-ketoglutaryl-ACP methyl ester + Carbon dioxide + Coenzyme A | cytosol | - | - | -
3-ketoacyl-ACP-reductase (FabG) | 3-ketoglutaryl-ACP methyl ester + proton + Nicotinamide adenine dinucleotide phosphate - reduced => 3-hydroxyglutaryl-ACP methyl ester + Nicotinamide adenine dinucleotide phosphate | cytosol | - | - | -
3-hydroxyacyl-ACP-dehydratase (FabZ) | 3-hydroxyglutaryl-ACP methyl ester => Enoylglutaryl-ACP methyl ester + Water | cytosol | - | - | -
Enoyl-ACP-reductase (FabI) | Enoylglutaryl-ACP methyl ester + proton + Nicotinamide adenine dinucleotide phosphate - reduced => Glutaryl-ACP methyl ester + Nicotinamide adenine dinucleotide phosphate | cytosol | - | - | -
Glutaryl-ACP condensation catalyzed by FabB or FabF | Glutaryl-ACP methyl ester + proton + Malonyl-[acyl-carrier protein] => 3-ketopimeloyl-ACP methyl ester + acyl carrier protein + Carbon dioxide | cytosol | - | - | -
3-ketoacyl-ACP-reductase (FabG) | 3-ketopimeloyl-ACP methyl ester + proton + Nicotinamide adenine dinucleotide phosphate - reduced => 3-hydroxypimeloyl-ACP methyl ester + Nicotinamide adenine dinucleotide phosphate | cytosol | - | - | -
3-hydroxyacyl-ACP-dehydratase (FabZ) | 3-hydroxypimeloyl-ACP methyl ester => Enoylpimeloyl-ACP methyl ester + Water | cytosol | - | - | -
Enoyl-ACP-reductase (FabI) | Enoylpimeloyl-ACP methyl ester + proton + Nicotinamide adenine dinucleotide phosphate - reduced => Nicotinamide adenine dinucleotide phosphate + Pimeloyl-ACP methyl ester | cytosol | - | - | -
Cleavage of ester from pimeloyl-ACP methyl ester (BioH) | Water + Pimeloyl-ACP methyl ester => proton + methanol + Pimeloyl-ACP | cytosol | 3.1.1.85 | 754333.3.4416_4.peg | -

Genes: 754333.3.3319.peg, ESO_RS0104040, ESO_RS0115430, ESO_RS0105805, ESO_RS0105800, 754333.3.3320.peg, 754333.3.2429.peg, 754333.3.3323.peg, 754333.3.4416_4.peg